AGORA2 Bacillus atrophaeus DJHJ8: Biotin metabolism
Organism: Bacillus atrophaeus DJHJ8
5 reactions and 7 genes.

- L-alanine + H+ + Pimeloyl-CoA ⇌ 8-Amino-7-oxononanoate + CO2 + CoA in the cytosol. 8-amino-7-oxononanoate synthase (EC 2.3.1.47), encoded by Bacillus_atrophaeus_DJHJ8__.RAST.CDS.81.
- 8-Amino-7-oxononanoate + S-Adenosyl-L-methionine ⇌ S-Adenosyl-4-methylthio-2-oxobutanoate + 7,8-Diaminononanoate in the cytosol. adenosylmethionine-8-amino-7-oxononanoate transaminase (EC 2.6.1.62), encoded by Bacillus_atrophaeus_DJHJ8__.RAST.CDS.80.
- ATP + CO2 + 7,8-Diaminononanoate → ADP + Dethiobiotin + 3 H+ + phosphate in the cytosol. dethiobiotin synthase (EC 6.3.3.3), encoded by Bacillus_atrophaeus_DJHJ8__.RAST.CDS.82.
- S-Adenosyl-L-methionine + Dethiobiotin + Sulfur → Biotin + 5-Deoxyadenosine + H+ + L-methionine in the cytosol. Biotin synthase (EC 2.8.1.6), encoded by Bacillus_atrophaeus_DJHJ8__.RAST.CDS.83.
- Holocarboxylase (biotin covalent bound to Lys residue of apoC) + ATP + Bicarbonate → ADP + Carboxybiotin-carboxyl-carrier protein + H+ + phosphate in the cytosol. biotin-carboxyl-carrier-protein:carbon-dioxide ligase (ADP-forming), encoded by Bacillus_atrophaeus_DJHJ8__.RAST.CDS.3105 and Bacillus_atrophaeus_DJHJ8__.RAST.CDS.3106 and unknown gene and Bacillus_atrophaeus_DJHJ8__.RAST.CDS.2896.